Sphingolipid metabolism in Blautia obeum 2 (metagenomic species pangenome msp_0722)
Subsystem of Gut microbiome atlas model msp_0722, a genome-scale metabolic model of Blautia obeum 2 (metagenomic species pangenome msp_0722). It holds 7 reactions.
The model file names no subsystems; reactions are grouped by the subsystem or pathway that their identifiers have in BiGG, VMH, KEGG or MetaCyc, so a group may be only a fragment of its pathway.

- NADPH + H+ + 3-Dehydrosphinganine => NADP + Sphinganine in the cytosol. Sphinganine:NADP+ 3-oxidoreductase (EC 1.1.1.102), no gene assigned.
- H2O + LacCer => beta D-Galactose + Glucocerebroside in the cytosol. beta-D-Galactosyl-1,4-beta-D-glucosylceramide galactohydrolase (EC 3.2.1.23), no gene assigned.
- H2O + Glucocerebroside => D-Glucose + Ceramide in the cytosol. D-Glucosyl-N-acylsphingosine glucohydrolase (EC 3.2.1.45), no gene assigned.
- H2O + GM4 => Neu5Ac + Cerebroside in the cytosol. Acylneuraminyl hydrolase (EC 3.2.1.18), no gene assigned.
- H2O + Sulfatide => Sulfate + H+ + Cerebroside in the cytosol. Sulfatide sulfohydrolase (EC 3.1.6.1, 3.1.6.8), no gene assigned.
- H2O + LacCer => Galactose + Glucocerebroside in the cytosol. beta-D-Galactosyl-1,4-beta-D-glucosylceramide galactohydrolase (EC 3.2.1.23), no gene assigned.
- H2O + Digalactosylceramide => Galactose + Cerebroside in the cytosol. Digalactosylceramide galactohydrolase (EC 3.2.1.22), no gene assigned.